Pathway: Thiamine metabolism - Chryseobacterium sp. JV274
KEGG pathway chrj00730
Organism: Chryseobacterium sp. JV274 (Prokaryotes > Bacteria > Bacteroidota > Chryseobacterium)
Genes are placed on KEGG's reference pathway by orthology. The organism may not use every step.
Class: Metabolism > Metabolism of cofactors and vitamins

Thiamine biosynthesis, prokaryotes, AIR (+ DXP/tyrosine) => TMP/TPP (module M00127, partly present):
1. Sulfur-carrier protein => Adenylyl-[sulfur-carrier protein]. Reaction R07459. No gene is listed for this step.
2. Adenylyl-[sulfur-carrier protein] => Thiocarboxy-[sulfur-carrier protein]. Reaction R07461. No gene is listed for this step.
3. New starting compound: L-Tyrosine => Iminoglycine. L-Tyrosine + S-Adenosyl-L-methionine + Reduced acceptor <=> Iminoglycine + 4-Cresol + 5'-Deoxyadenosine + L-Methionine + Acceptor (R10246, EC 4.1.99.19). Catalysed by 2-iminoacetate synthase: thiH (CHRYMOREF3P_2614).
4. 1-Deoxy-D-xylulose 5-phosphate + Iminoglycine + Thiocarboxy-[sulfur-carrier protein] => 2-[(2R,5Z)-2-Carboxy-4-methylthiazol-5(2H)-ylidene]ethyl phosphate. 1-Deoxy-D-xylulose 5-phosphate + Iminoglycine + Thiocarboxy-[sulfur-carrier protein] <=> 2-[(2R,5Z)-2-Carboxy-4-methylthiazol-5(2H)-ylidene]ethyl phosphate + Sulfur-carrier protein + 2 H2O (R10247, EC 2.8.1.10). Catalysed by thiazole synthase: thiG (CHRYMOREF3P_2615).
5. 2-[(2R,5Z)-2-Carboxy-4-methylthiazol-5(2H)-ylidene]ethyl phosphate => 2-(2-Carboxy-4-methylthiazol-5-yl)ethyl phosphate. Reaction R09977. No gene is listed for this step.
6. New starting compound: Aminoimidazole ribotide => 4-Amino-2-methyl-5-(phosphooxymethyl)pyrimidine. Aminoimidazole ribotide + S-Adenosyl-L-methionine <=> 4-Amino-2-methyl-5-(phosphooxymethyl)pyrimidine + 5'-Deoxyadenosine + L-Methionine + Formate + CO (R03472, EC 4.1.99.17). Catalysed by phosphomethylpyrimidine synthase: thiC (CHRYMOREF3P_2619).
7. 4-Amino-2-methyl-5-(phosphooxymethyl)pyrimidine => 4-Amino-5-hydroxymethyl-2-methylpyrimidine diphosphate. ATP + 4-Amino-2-methyl-5-(phosphooxymethyl)pyrimidine <=> ADP + 4-Amino-5-hydroxymethyl-2-methylpyrimidine diphosphate (R04509, EC 2.7.4.7). Catalysed by hydroxymethylpyrimidine/phosphomethylpyrimidine kinase: CHRYMOREF3P_2617.
8. 4-Amino-5-hydroxymethyl-2-methylpyrimidine diphosphate + 2-(2-Carboxy-4-methylthiazol-5-yl)ethyl phosphate => Thiamin monophosphate. 4-Amino-5-hydroxymethyl-2-methylpyrimidine diphosphate + 2-(2-Carboxy-4-methylthiazol-5-yl)ethyl phosphate <=> Thiamin monophosphate + Diphosphate + CO2 (R10712, EC 2.5.1.3). Catalysed by thiamine-phosphate pyrophosphorylase: thiE (CHRYMOREF3P_2616), CHRYMOREF3P_2618.
9. Thiamin monophosphate => Thiamin diphosphate. ATP + Thiamin monophosphate <=> ADP + Thiamin diphosphate (R00617, EC 2.7.4.16). Catalysed by thiamine-monophosphate kinase: thiL (CHRYMOREF3P_2963).

Thiamine salvage pathway, HMP/HET => TMP (module M00899, partly present):
1. 5-(2-Hydroxyethyl)-4-methylthiazole => 4-Methyl-5-(2-phosphooxyethyl)thiazole. Reaction R04448. No gene is listed for this step.
2. New starting compound: 4-Amino-5-hydroxymethyl-2-methylpyrimidine => 4-Amino-2-methyl-5-(phosphooxymethyl)pyrimidine. ATP + 4-Amino-5-hydroxymethyl-2-methylpyrimidine <=> ADP + 4-Amino-2-methyl-5-(phosphooxymethyl)pyrimidine (R03471, EC 2.7.1.49). Catalysed by hydroxymethylpyrimidine/phosphomethylpyrimidine kinase: CHRYMOREF3P_2617.
3. 4-Amino-2-methyl-5-(phosphooxymethyl)pyrimidine => 4-Amino-5-hydroxymethyl-2-methylpyrimidine diphosphate. Reaction R04509 (CHRYMOREF3P_2617), as in step 7 of module M00127.
4. 4-Amino-5-hydroxymethyl-2-methylpyrimidine diphosphate + 4-Methyl-5-(2-phosphooxyethyl)thiazole => Thiamin monophosphate. 4-Amino-5-hydroxymethyl-2-methylpyrimidine diphosphate + 4-Methyl-5-(2-phosphooxyethyl)thiazole <=> Diphosphate + Thiamin monophosphate (R03223, EC 2.5.1.3). Catalysed by thiamine-phosphate pyrophosphorylase: thiE, CHRYMOREF3P_2618.

Further reactions:
- Thiamin monophosphate => Thiamine. Thiamin monophosphate + H2O <=> Thiamine + Orthophosphate (R02135, EC 3.1.3.1, 3.1.3.100). Catalysed by alkaline phosphatase: CHRYMOREF3P_0553, CHRYMOREF3P_2500; ribosome biogenesis GTPase / thiamine phosphate phosphatase: rsgA (CHRYMOREF3P_4881).
- Thiamine => Thiamin diphosphate. ATP + Thiamine <=> AMP + Thiamin diphosphate (R00619, EC 2.7.6.2). Catalysed by thiamine pyrophosphokinase: CHRYMOREF3P_1842.
- Thiamin diphosphate => Thiamin monophosphate. Thiamin diphosphate + H2O <=> Thiamin monophosphate + Orthophosphate (R00615, EC 3.6.1.-). Catalysed by ribosome biogenesis GTPase / thiamine phosphate phosphatase: rsgA.
- Thiamin diphosphate => Thiamin triphosphate. Thiamin diphosphate + ADP <=> Thiamin triphosphate + AMP (R11319, EC 2.7.4.3). Catalysed by adenylate kinase: adk (CHRYMOREF3P_4012).
- [Enzyme]-cysteine + L-Cysteine => [Enzyme]-S-sulfanylcysteine. [Enzyme]-cysteine + L-Cysteine <=> [Enzyme]-S-sulfanylcysteine + L-Alanine (R07460, EC 2.8.1.7). Catalysed by cysteine desulfurase: iscS (CHRYMOREF3P_4035).
